One subsystem of phaeogem Ectocarpus sp6 SP, a genome-scale metabolic model of Ectocarpus: 4 reactions and 11 genes.

1. Kynurenine 3-monooxygenase
   L-kynurenine + dioxygen + NADPH + H+ → 3-hydroxy-L-kynurenine + H2O + NADP+  (cytosol)
   Genes: (Ecto_sp6_S_contig138_3350_1) or (Ecto_sp6_S_contig80_17304_1) or (Ecto_sp6_S_contig99_18853_1) or (Ecto_sp6_S_contig32_9680_1) or (Ecto_sp6_S_contig93_18445_1 and Ecto_sp6_S_contig19_5521_1) or (Ecto_sp6_S_contig14_3519_1) or (Ecto_sp6_S_contig120_2245_1) or (Ecto_sp6_S_contig99_18853_1 and Ecto_sp6_S_contig120_2245_1) or (Ecto_sp6_S_contig1_336_1) or (Ecto_sp6_S_contig14_3437_1)

2. rxn02467
   4-(2-aminophenyl)-2,4-dioxobutanoate → kynurenate + H2O + H+  (cytosol)

3. rxn02780
   4-(2-amino-3-hydroxyphenyl)-2,4-dioxobutanoate → xanthurenate + H2O  (cytosol)

4. D-tryptophan:oxygen 2,3-oxidoreductase (decyclizing)
   L-tryptophan + dioxygen → N-Formyl-L-kynurenine  (cytosol)
   Genes: Ecto_sp6_S_contig2_6057_1

Genes: Ecto_sp6_S_contig138_3350_1, Ecto_sp6_S_contig80_17304_1, Ecto_sp6_S_contig99_18853_1, Ecto_sp6_S_contig32_9680_1, Ecto_sp6_S_contig93_18445_1, Ecto_sp6_S_contig19_5521_1, Ecto_sp6_S_contig14_3519_1, Ecto_sp6_S_contig120_2245_1, Ecto_sp6_S_contig1_336_1, Ecto_sp6_S_contig14_3437_1, Ecto_sp6_S_contig2_6057_1

Subsystem: L-tryptophan degradation XI (mammalian, via kynurenine)